One subsystem of Path2Models BMID000000141068, a genome-scale metabolic model of Bacillus cereus (strain ZK / E33L): 11 reactions and 13 genes.
The model assigns no subsystems; reactions are grouped by the KEGG pathway of their KEGG reaction, so a group may be only a fragment of its pathway. Arrows are two-way because the pipeline did not curate directions.

1. R07881, EC 2.8.3.-
   H2O + 2-Naphthoyl-CoA <-> 2 H(+) + CoA + 2-naphthoate  (intracellular)
   Genes: BCZK1678

2. R06913, EC 4.2.1.-
   pyruvate + 3-methylsalicylaldehyde <-> H2O + 2-Hydroxy-3-methylbenzalpyruvate  (intracellular)
   Genes: BCZK1747

3. R06934, EC 4.2.1.-
   pyruvate + 4-hydroxymethylsalicylaldehyde <-> H2O + 2-Hydroxy-4-hydroxymethylbenzalpyruvate  (intracellular)
   Genes: BCZK1747

4. R06923, EC 4.2.1.-
   pyruvate + 3-Formylsalicylic acid <-> H2O + 2-Hydroxy-3-carboxybenzalpyruvate  (intracellular)
   Genes: BCZK1747

5. salicylate,NADPH:oxygen oxidoreductase (5-hydroxylating), EC 1.14.13.-
   H2O + NADP(+) + 2,5-dihydroxybenzoate <-> H(+) + salicylate + dioxygen + NADPH  (intracellular)
   Genes: BCZK3219 or pE33L466_0364

6. R06916, EC 1.14.13.-
   H2O + (1-naphthyl)methanol + NAD(+) <-> H(+) + NADH(2-) + dioxygen + 1-methylnaphthalene  (intracellular)
   Genes: BCZK3219 or pE33L466_0364

7. 1-hydroxymethylnaphthalene:NAD+ oxidoreductase, EC 1.1.1.1
   H(+) + NADH(2-) + 1-naphthaldehyde <-> (1-naphthyl)methanol + NAD(+)  (intracellular)
   Genes: BCZK0168 or BCZK0681 or BCZK2005 or BCZK2048 or BCZK2331 or BCZK2838 or BCZK3221 or BCZK4115

8. R06926, EC 1.14.13.-
   H2O + (2-naphthyl)methanol + NAD(+) <-> H(+) + NADH(2-) + dioxygen + 2-methylnaphthalene  (intracellular)
   Genes: BCZK3219 or pE33L466_0364

9. (2-naphthyl)methanol:NAD+ oxidoreductase, EC 1.1.1.1, 1.1.1.90
   H(+) + NADH(2-) + 2-naphthaldehyde <-> (2-naphthyl)methanol + NAD(+)  (intracellular)
   Genes: BCZK0168 or BCZK0681 or BCZK2005 or BCZK2048 or BCZK2331 or BCZK2838 or BCZK3221 or BCZK4115

10. R07709, EC 1.14.13.-
   H2O + NAD(+) + 2,5-dihydroxybenzoate <-> H(+) + NADH(2-) + salicylate + dioxygen  (intracellular)
   Genes: BCZK3219 or pE33L466_0364

11. 2-hydroxy-2H-chromene-2-carboxylate---(3E)-4-(2-hydroxyphenyl)-2-oxobut-3-enoate isomerase, EC 5.99.1.4
   2-hydroxychromene-2-carboxylate <-> (3E)-4-(2-hydroxyphenyl)-2-oxobut-3-enoate  (intracellular)
   Genes: MetaCyc_GHG7_1813_MONOMER

Genes: BCZK1678, BCZK1747, BCZK3219, pE33L466_0364, BCZK0168, BCZK0681, BCZK2005, BCZK2048, BCZK2331, BCZK2838, BCZK3221, BCZK4115, MetaCyc_GHG7_1813_MONOMER

Subsystem: Naphthalene degradation